# De Novo Triacylglycerol Biosynthesis TG(14:0/15:0/16:1(9Z)) (SMP0063959, PW064969)

Organism: Mus musculus
Category: Metabolic

## Description
A triglyceride (TG, triacylglycerol, TAG, or triacylglyceride) is an ester derived from glycerol and three fatty acids. Triglycerides are the main constituents of body fat in humans and other animals, as well as vegetable fat. They are also present in the blood to enable the bidirectional transference of adipose fat and blood glucose from the liver, and are a major component of human skin oils (Wikipedia). De novo biosynthesis of triglycerides is also known as the phosphatidic acid pathway, and it is mainly associated with the liver and adipose tissue. All membrane-localized enzymes are coloured dark green in the image. First, dihydroxyacetone phosphate (or glycerone phosphate) from glycolysis is used by the cytosolic enzyme glycerol-3-phosphate dehydrogenase [NAD(+)] to synthesize sn-glycerol 3-phosphate. Second, the mitochondrial outer membrane enzyme glycerol-3-phosphate acyltransferase esterifies an acyl-group to the sn-1 position of sn-glycerol 3-phosphate to form 1-acyl-sn-glycerol 3-phosphate (lysophosphatidic acid or LPA). The next three steps are localized to the endoplasmic reticulum membrane. The enzyme 1-acyl-sn-glycerol-3-phosphate acyltransferase converts LPA into phosphatidic acid (1,2-diacyl-sn-glycerol 3-phosphate) by esterifying an acyl-group to the sn-2 position of the glycerol backbone. Next, magnesium-dependent phosphatidate phosphatase catalyzes the conversion of phosphatidic acid into diacylglycerol. Last, the enzyme diacylglycerol O-acyltransferase synthesizes triacylglycerol from diacylglycerol and a fatty acyl-CoA.

## Steps
1. NADH + Dihydroxyacetone phosphate + Hydrogen Ion => NAD + Glycerol 3-phosphate; catalyst: Glycerol-3-phosphate dehydrogenase [NAD(+)], cytoplasmic (Gpd1)
2. Tetradecanoyl-CoA + Glycerol 3-phosphate => Coenzyme A + LPA(14:0/0:0); catalyst: Glycerol-3-phosphate acyltransferase 1, mitochondrial (Gpam)
3. Transport: LPA(14:0/0:0) [Mitochondrial Outer Membrane] => LPA(14:0/0:0) [Endoplasmic Reticulum Membrane]
4. Pentadecanoyl-CoA + LPA(14:0/0:0) => Coenzyme A + PA(14:0/15:0); catalyst: 1-acyl-sn-glycerol-3-phosphate acyltransferase beta (Agpat2)
5. Water + PA(14:0/15:0) => DG(14:0/15:0/0:0) + Phosphate; catalyst: Phosphatidate phosphatase LPIN1 (Lpin1)
6. DG(14:0/15:0/0:0) + Palmitoleyl-CoA => Coenzyme A + TG(14:0/15:0/16:1(9Z)); catalyst: Diacylglycerol O-acyltransferase 1 (Dgat1)

## Linked pathways
Glycolysis via Dihydroxyacetone phosphate

## Proteins
Diacylglycerol O-acyltransferase 1 (Dgat1, Q9Z2A7); Glycerol-3-phosphate acyltransferase 1, mitochondrial (Gpam, Q61586); Phosphatidate phosphatase LPIN1 (Lpin1, Q91ZP3); 1-acyl-sn-glycerol-3-phosphate acyltransferase beta (Agpat2, Q8K3K7); Glycerol-3-phosphate dehydrogenase [NAD(+)], cytoplasmic (Gpd1, P13707)

## Metabolites
Coenzyme A; DG(14:0/15:0/0:0); Dihydroxyacetone phosphate; Glycerol 3-phosphate; Hydrogen Ion; LPA(14:0/0:0); NAD; NADH; PA(14:0/15:0); Palmitoleyl-CoA; Pentadecanoyl-CoA; Phosphate; TG(14:0/15:0/16:1(9Z)); Tetradecanoyl-CoA; Water